AGORA2 Staphylococcus aureus subsp aureus CIGC93: Nucleotide interconversion
Organism: Staphylococcus aureus subsp aureus CIGC93
67 reactions and 30 genes.

1. 2,3-Cyclic UMP 3-nucleotidohydrolase (23PDE2), EC 3.1.4.16
   2,3-cyclic UMP(1-) + H2O -> 3-UMP(2-) + H+  (cytosol)
   Genes: DH42_RS09215 or DH42_RS05405

2. 2,3-Cyclic CMP 3-nucleotidohydrolase (23PDE4), EC 3.1.4.16
   2,3-Cyclic CMP + H2O -> 3-cmp + H+  (cytosol)
   Genes: DH42_RS05405 or DH42_RS09215

3. 2,3-Cyclic AMP 3-nucleotidohydrolase (23PDE7), EC 3.1.4.16
   2,3-Cyclic AMP + H2O -> 3-AMP(2-) + H+  (cytosol)
   Genes: DH42_RS05405 or DH42_RS09215

4. 2,3-Cyclic GMP 3-nucleotidohydrolase (23PDE9), EC 3.1.4.16
   2,3-Cyclic GMP + H2O -> 3-GMP + H+  (cytosol)
   Genes: DH42_RS05405 or DH42_RS09215

5. Adenylate Kinase (ADK1), EC 2.7.4.3
   AMP + ATP <-> 2 ADP  (cytosol)
   Genes: 931460.3.2176_17.peg

6. adenylate kinase (Inorganic triphosphate) (ADK2), EC 2.7.4.3
   AMP + triphosphate(5-) <-> ADP + Diphosphate  (cytosol)
   Genes: DH42_RS14875

7. Adentylate Kinase (GTP) (ADK3), EC 2.7.4.10, 2.7.4.4
   AMP + GTP <-> ADP + GDP  (cytosol)
   Genes: 931460.3.2176_17.peg

8. Adenylate Cyclase (ADNCYC), EC 4.6.1.1
   ATP -> 3,5-cyclic AMP(1-) + Diphosphate  (cytosol)
   Genes: DH42_RS09120 or DH42_RS09120

9. ADPribose Diphosphatase (ADPRDP), EC 3.6.1.13
   ADPribose + H2O -> AMP + 2 H+ + alpha-D-Ribose 5-phosphate  (cytosol)
   Genes: DH42_RS11545

10. 3, 5-Bisphosphate Nucleotidase (BPNT), EC 3.1.3.7, 3.1.3.97
   H2O + adenosine 3,5-bismonophosphate(4-) -> AMP + phosphate  (cytosol)

11. ATPcytidine 5-Phosphotransferase (CYTDK1), EC 2.7.1.213, 2.7.1.48
   ATP + Cytidine -> ADP + CMP + H+  (cytosol)
   Genes: DH42_RS12090

12. cytidine kinase (GTP) (CYTDK2), EC 2.7.1.213, 2.7.1.48
   Cytidine + GTP -> CMP + GDP + H+  (cytosol)
   Genes: DH42_RS12090

13. Cytidylate Kinase (CMP) (CYTK1), EC 2.7.4.14, 2.7.4.25
   ATP + CMP <-> ADP + CDP  (cytosol)
   Genes: DH42_RS11445

14. adenylate kinase (CTP) (ADK5)
   AMP + CTP <-> ADP + CDP  (cytosol)
   Genes: 931460.3.2176_17.peg

15. Nucleoside-Diphosphate Kinase (ATP:CDP) (NDPK3), EC 2.7.4.6
   ATP + CDP <-> ADP + CTP  (cytosol)
   Genes: DH42_RS11405

16. ribonucleoside-triphosphate reductase (CTP) (RNTR3), EC 1.17.4.2
   CTP + Reduced thioredoxin -> dCTP + H2O + Oxidized thioredoxin  (cytosol)
   Genes: DH42_RS04530

17. adenylate kinase (dCTP) (ADK8)
   AMP + dCTP <-> ADP + dCDP  (cytosol)
   Genes: 931460.3.2176_17.peg

18. Cytidylate Kinase (dCMP) (CYTK2), EC 2.7.4.13, 2.7.4.14, 2.7.4.25
   ATP + dCMP <-> ADP + dCDP  (cytosol)
   Genes: DH42_RS11445

19. Nucleoside-Diphosphate Kinase (ATP:dCDP) (NDPK7), EC 2.7.4.6
   ATP + dCDP <-> ADP + dCTP  (cytosol)
   Genes: DH42_RS11405

20. Ribonucleoside-Diphosphate Reductase (CDP) (RNDR3), EC 1.17.4.1
   CDP + Reduced thioredoxin -> dCDP + H2O + Oxidized thioredoxin  (cytosol)
   Genes: DH42_RS08250 and DH42_RS08255 and DH42_RS08245

21. Deoxyuridine Kinase (ATP:Deoxyuridine) (DURIK1), EC 2.7.1.145, 2.7.1.21
   ATP + Deoxyuridine -> ADP + dUMP + H+  (cytosol)
   Genes: DH42_RS14345

22. Thymidylate Synthase (TMDS), EC 2.1.1.45
   dUMP + 5,10-Methylenetetrahydrofolate -> 7,8-Dihydrofolate + dTMP  (cytosol)
   Genes: 931460.3.1473_20.peg

23. DTMP Kinase (DTMPK), EC 2.7.4.12, 2.7.4.13, 2.7.4.9
   ATP + dTMP -> ADP + dTDP  (cytosol)
   Genes: DH42_RS06930

24. adenylate kinase (dTTP) (ADK10)
   AMP + dTTP <-> ADP + dTDP  (cytosol)
   Genes: 931460.3.2176_17.peg

25. Nucleoside-Diphosphate Kinase (ATP:dTDP) (NDPK4), EC 2.7.4.6
   ATP + dTDP <-> ADP + dTTP  (cytosol)
   Genes: DH42_RS11405

26. Deoxyuridine Phosphorylase (DURIPP), EC 2.4.2.1, 2.4.2.2, 2.4.2.3, 2.4.2.4
   Deoxyuridine + phosphate <-> 2-Deoxy-D-ribose 1-phosphate + uracil  (cytosol)
   Genes: (DH42_RS14440 or DH42_RS05360) or DH42_RS14430

27. Inosine hydrolase (INSH), EC 3.2.2.8
   H2O + Inosine -> Hypoxanthine + D-ribose  (cytosol)
   Genes: DH42_RS05830

28. Nucleoside-Diphosphate Kinase (ATP:GDP) (NDPK1), EC 2.7.4.6
   ATP + GDP <-> ADP + GTP  (cytosol)
   Genes: DH42_RS11405

29. Nucleoside-Diphosphate Kinase (ATP:UDP) (NDPK2), EC 2.7.4.6
   ATP + UDP <-> ADP + UTP  (cytosol)
   Genes: 931460.3.1513_16.peg

30. CTP Synthase (NH3) (CTPS1), EC 6.3.4.2
   ATP + Ammonium + UTP -> ADP + CTP + 2 H+ + phosphate  (cytosol)
   Genes: DH42_RS14385

31. UTPcytidine 5-phosphotransferase (CYTDK4), EC 2.7.1.48
   Cytidine + UTP -> CMP + H+ + UDP  (cytosol)
   Genes: DH42_RS12090

32. ribonucleoside-triphosphate reductase (UTP) (RNTR4), EC 1.17.4.2
   Reduced thioredoxin + UTP -> dUTP + H2O + Oxidized thioredoxin  (cytosol)
   Genes: DH42_RS04530

33. adenylate kinase (dUTP) (ADK11)
   AMP + dUTP <-> ADP + dUDP  (cytosol)
   Genes: 931460.3.2176_17.peg

34. Nucleoside-Diphosphate Kinase (ATP:dUDP) (NDPK6), EC 2.7.4.6
   ATP + dUDP <-> ADP + dUTP  (cytosol)
   Genes: DH42_RS11405

35. Uridine triphosphate:AMP phosphotransferase (UTPATPT), EC 2.7.4.10
   AMP + UTP <-> ADP + UDP  (cytosol)
   Genes: 931460.3.2176_17.peg

36. 5-Nucleotidase (AMP) (NTD7), EC 3.1.3.5
   AMP + H2O -> Adenosine + phosphate  (cytosol)
   Genes: DH42_RS05110

37. Purine-Nucleoside Phosphorylase (Adenosine) (PUNP1), EC 2.4.2.1
   Adenosine + phosphate <-> Adenine + alpha-D-Ribose 1-phosphate  (cytosol)
   Genes: DH42_RS05360 or DH42_RS14440

38. Purine-Nucleoside Phosphorylase (Xanthosine) (PUNP7), EC 2.4.2.-, 2.4.2.1
   phosphate + xanthosine <-> alpha-D-Ribose 1-phosphate + Xanthine  (cytosol)
   Genes: DH42_RS05360 or DH42_RS14440

39. Ribonucleoside-Diphosphate Reductase (ADP) (RNDR1), EC 1.17.4.1
   ADP + Reduced thioredoxin -> dADP + H2O + Oxidized thioredoxin  (cytosol)
   Genes: DH42_RS08250 and DH42_RS08255 and DH42_RS08245

40. adenylate kinase (dATP) (ADK7)
   AMP + dATP <-> ADP + dADP  (cytosol)
   Genes: 931460.3.2176_17.peg

41. guanylate kinase (GMPdATP) (GK2), EC 2.7.4.8
   dATP + GMP <-> dADP + GDP  (cytosol)
   Genes: DH42_RS10120

42. Nucleoside-Diphosphate Kinase (ATP:dADP) (NDPK8), EC 2.7.4.6
   ATP + dADP <-> ADP + dATP  (cytosol)
   Genes: DH42_RS11405

43. ATP:AMP Phosphotransferase Ec:2.7.4.11 (r0345)
   ATP + dAMP(2-) <-> ADP + dADP  (cytosol)
   Genes: DH42_RS14875

44. Ribonucleoside-Diphosphate Reductase (GDP) (RNDR2), EC 1.17.4.1
   GDP + Reduced thioredoxin -> dGDP + H2O + Oxidized thioredoxin  (cytosol)
   Genes: DH42_RS08245 and DH42_RS08250 and DH42_RS08255

45. adenylate kinase (dGTP) (ADK9)
   AMP + dGTP <-> ADP + dGDP  (cytosol)
   Genes: 931460.3.2176_17.peg

46. Deoxyguanylate Kinase (dGMP:ATP) (DGK1), EC 2.7.4.12, 2.7.4.13, 2.7.4.8
   ATP + dGMP <-> ADP + dGDP  (cytosol)
   Genes: DH42_RS10120

47. Nucleoside-Diphosphate Kinase (ATP:dGDP) (NDPK5), EC 2.7.4.6
   ATP + dGDP <-> ADP + dGTP  (cytosol)
   Genes: DH42_RS11405

48. Ribonucleoside-Diphosphate Reductase (UDP) (RNDR4), EC 1.17.4.1
   Reduced thioredoxin + UDP -> dUDP + H2O + Oxidized thioredoxin  (cytosol)
   Genes: DH42_RS08255 and DH42_RS08250 and DH42_RS08245

49. ribonucleoside-triphosphate reductase (ATP) (RNTR1), EC 1.17.4.2
   ATP + Reduced thioredoxin -> dATP + H2O + Oxidized thioredoxin  (cytosol)
   Genes: DH42_RS04530

50. ribonucleoside-triphosphate reductase (GTP) (RNTR2), EC 1.17.4.2
   GTP + Reduced thioredoxin -> dGTP + H2O + Oxidized thioredoxin  (cytosol)
   Genes: DH42_RS04530

51. Thymidine Kinase (ATP:Thymidine) (TMDK1), EC 2.7.1.145, 2.7.1.21
   ATP + Thymidine -> ADP + dTMP + H+  (cytosol)
   Genes: DH42_RS14345

52. uridylate kinase (UMP) (URIDK1), EC 2.7.4.22
   ATP + UMP -> ADP + UDP  (cytosol)

53. Adenylosuccinate Synthase (ADSS), EC 6.3.4.4
   L-aspartate + GTP + IMP -> N6-(1,2-Dicarboxyethyl)-AMP + GDP + 2 H+ + phosphate  (cytosol)
   Genes: 931460.3.230.peg

54. ITPcytidine 5-phosphotransferase (CYTDK3), EC 2.7.4.14
   Cytidine + ITP(3-) -> CMP + H+ + IDP(3-)  (cytosol)
   Genes: DH42_RS11445

55. Nucleoside-Diphosphate Kinase (ATP:IDP) (NDPK9), EC 2.7.4.6
   ATP + IDP(3-) <-> ADP + ITP(3-)  (cytosol)
   Genes: DH42_RS11405

56. Deoxyadenosine Kinase (DADNK), EC 2.7.1.145, 2.7.1.74, 2.7.1.76
   ATP + 2-deoxyadenosine -> ADP + dAMP(2-) + H+  (cytosol)
   Genes: (DH42_RS07365 or DH42_RS07370) and (DH42_RS07365 or DH42_RS07370)

57. 5-Nucleotidase (dAMP) (NTD6), EC 3.1.3.5, 3.1.3.89
   dAMP(2-) + H2O -> 2-deoxyadenosine + phosphate  (cytosol)
   Genes: DH42_RS05110

58. Guanylate Kinase (GMP:ATP) (GK1), EC 2.7.4.8
   ATP + GMP <-> ADP + GDP  (cytosol)
   Genes: DH42_RS10120

59. GMP Reductase (GMPR), EC 1.7.1.7
   GMP + 2 H+ + NADPH -> IMP + NADP+ + Ammonium  (cytosol)
   Genes: 931460.3.1387.peg

60. IMP Dehydrogenase (IMPD), EC 1.1.1.205
   H2O + IMP + NAD+ -> H+ + NADH + Xanthosine 5-phosphate  (cytosol)
   Genes: 931460.3.545_21.peg

61. GMP Synthase (GMPS2), EC 6.3.5.2
   ATP + L-glutamine + H2O + Xanthosine 5-phosphate -> AMP + L-glutamate + GMP + 2 H+ + Diphosphate  (cytosol)
   Genes: 931460.3.544_17.peg

62. 5-Nucleotidase (GMP) (NTD9), EC 3.1.3.5
   GMP + H2O -> Guanosine + phosphate  (cytosol)
   Genes: DH42_RS05110

63. Guanosine ribohydrolase (GNNUC), EC 3.2.2.1
   Guanosine + H2O -> Guanine + D-ribose  (cytosol)
   Genes: DH42_RS05830

64. 5-Nucleotidase (XMP) (NTD10), EC 3.1.3.5
   H2O + Xanthosine 5-phosphate -> phosphate + xanthosine  (cytosol)
   Genes: DH42_RS05110

65. Xanthosine hydrolase (XTSNH), EC 3.2.2.8
   H2O + xanthosine -> D-ribose + Xanthine  (cytosol)
   Genes: DH42_RS05830

66. 5-Nucleotidase (dGMP) (NTD8), EC 3.1.3.5, 3.1.3.89
   dGMP + H2O -> Deoxyguanosine + phosphate  (cytosol)
   Genes: DH42_RS05110

67. ATP:Deoxyguanosine 5-Phosphotransferase (r0456), EC 2.7.1.113
   ATP + Deoxyguanosine -> ADP + dGMP + H+  (cytosol)
   Genes: (DH42_RS07365 or DH42_RS07370) and (DH42_RS07370 or DH42_RS07365)